One subsystem of Shewanella oneidensis MR-1 (ModelSEED/ProjectNotebooks), a genome-scale metabolic model of Shewanella oneidensis: 15 reactions and 14 genes.
The model file names no subsystems; reactions are grouped by the subsystem or pathway that their identifiers have in BiGG, VMH, KEGG or MetaCyc, so a group may be only a fragment of its pathway.

1. 4,5-Dihydro-4-oxo-5-imidazolepropanoate hydro-lyase, EC 4.2.1.49
   4-Imidazolone-5-propanoate <=> Urocanate + H2O  (cytosol)
   Genes: peg_97

2. 4-imidazolone-5-propanoate amidohydrolase, EC 3.5.2.7
   4-Imidazolone-5-propanoate + H2O => N-Formimino-L-glutamate  (cytosol)
   Genes: peg_95

3. 1-(5-Phospho-D-ribosyl)-ATP:pyrophosphate phosphoribosyl-transferase, EC 2.4.2.17
   PRPP + ATP => Phosphoribosyl-ATP + PPi  (cytosol)
   Genes: peg_1886

4. Phosphoribosyl-ATP pyrophosphohydrolase, EC 3.6.1.31
   Phosphoribosyl-ATP + H2O => PPi + Phosphoribosyl-AMP  (cytosol)
   Genes: peg_1879

5. 1-(5-phospho-D-ribosyl)-AMP 1,6-hydrolase, EC 3.5.4.19
   H2O + Phosphoribosyl-AMP <=> phosphoribosylformiminoaicar-phosphate  (cytosol)
   Genes: peg_1879

6. N-(5'-Phospho-D-ribosylformimino)-5-amino-1-, EC 5.3.1.16
   phosphoribosylformiminoaicar-phosphate <=> phosphoribulosylformimino-AICAR-phosphate  (cytosol)
   Genes: peg_1881

7. Imidazole-glycerol-3-phosphate synthase, EC 2.4.2.-, 4.1.3.-, 4.3.2.10
   L-Glutamine + phosphoribulosylformimino-AICAR-phosphate => L-Glutamate + H+ + D-erythro-imidazol-glycerol-phosphate + AICAR  (cytosol)
   Genes: peg_1880 and peg_1882

8. N-Formimino-L-glutamate formiminohydrolase, EC 3.5.3.8
   L-Glutamate + Formamide => N-Formimino-L-glutamate + H2O  (cytosol)
   Genes: peg_3801

9. 5-Amino-2-oxopentanoate:2-oxoglutarate aminotransferase, EC 2.6.1.9
   2-Oxoglutarate + L-histidinol-phosphate <=> L-Glutamate + imidazole acetol-phosphate  (cytosol)
   Genes: peg_1884

10. D-erythro-1-(Imidazol-4-yl)glycerol 3-phosphate hydro-lyase, EC 4.2.1.19
   D-erythro-imidazol-glycerol-phosphate => H2O + imidazole acetol-phosphate  (cytosol)
   Genes: peg_1883

11. L-Histidinol-phosphate phosphohydrolase, EC 3.1.3.15
   H2O + L-histidinol-phosphate => Phosphate + H+ + L-Histidinol  (cytosol)
   Genes: peg_1883

12. L-Histidinol:NAD+ oxidoreductase, EC 1.1.1.23
   NAD + L-Histidinol <=> H+ + NADH + L-Histidinal  (cytosol)
   Genes: peg_1885

13. L-Histidinal:NAD+ oxidoreductase, EC 1.1.1.23
   NAD + H2O + L-Histidinal <=> L-Histidine + 2 H+ + NADH  (cytosol)
   Genes: peg_1885

14. L-Histidine ammonia-lyase, EC 4.3.1.3
   L-Histidine => Urocanate + NH3  (cytosol)
   Genes: peg_98

15. Imidazole acetaldehyde:NAD+ oxidoreductase, EC 1.2.1.3
   NAD + H2O + Imidazole acetaldehyde <=> 2 H+ + NADH + 4-Imidazoleacetate  (cytosol)
   Genes: peg_4068 or peg_3350

Genes: peg_97, peg_1881, peg_95, peg_3801, peg_1886, peg_1884, peg_1883, peg_1885, peg_4068, peg_3350, peg_98, peg_1879, peg_1880, peg_1882

Subsystem: Histidine metabolism